One subsystem of iYL1228 strain model iKP_SF1197, a genome-scale metabolic model of Klebsiella pneumoniae strain iKP_SF1197: 6 reactions and 8 genes.

reaction | equation | compartment | EC | gene rule | PMID
Glycolaldehyde dehydrogenase | Glycolaldehyde + H2O + Nicotinamide adenine dinucleotide -> Glycolate C2H3O3 + 2 H+ + Nicotinamide adenine dinucleotide - reduced | cytosol | 1.2.1.21 | KPSF_03141 | -
Formyltetrahydrofolate deformylase | 10-Formyltetrahydrofolate + H2O -> Formate + H+ + 5,6,7,8-Tetrahydrofolate | cytosol | 3.5.1.10 | KPSF_01856 | -
Glycine Cleavage System | Glycine + Nicotinamide adenine dinucleotide + 5,6,7,8-Tetrahydrofolate -> CO2 + 5,10-Methylenetetrahydrofolate + Nicotinamide adenine dinucleotide - reduced + Ammonium | cytosol | 1.4.4.2, 1.8.1.4, 2.1.2.10 | KPSF_02386 and KPSF_00222 and KPSF_02387 and KPSF_02385 | -
Methylenetetrahydrofolate dehydrogenase (NADP) | 5,10-Methylenetetrahydrofolate + Nicotinamide adenine dinucleotide phosphate <-> 5,10-Methenyltetrahydrofolate + Nicotinamide adenine dinucleotide phosphate - reduced | cytosol | 1.5.1.5 | KPSF_01194 | -
Methenyltetrahydrofolate cyclohydrolase | H2O + 5,10-Methenyltetrahydrofolate <-> 10-Formyltetrahydrofolate + H+ | cytosol | 1.5.1.15, 3.5.4.9 | KPSF_01194 | -
5,10-methylenetetrahydrofolate reductase (NADH) | 2 H+ + 5,10-Methylenetetrahydrofolate + Nicotinamide adenine dinucleotide - reduced -> 5-Methyltetrahydrofolate + Nicotinamide adenine dinucleotide | cytosol | 1.5.1.20 | KPSF_03858 | -

Genes: KPSF_01856, KPSF_03141, KPSF_02386, KPSF_00222, KPSF_02387, KPSF_02385, KPSF_01194, KPSF_03858

Subsystem: Folate Metabolism